Mycobacterium_fortuitum_subsp_fortuitum_DSM_46621 (opencobra/cobratoolbox): Heme synthesis
Organism: Mycolicibacterium fortuitum
10 reactions and 11 genes.

reaction | equation | compartment | EC | gene rule | PMID
G1SAT: glutamate-1-semialdehyde aminotransferase | L-Glutamate 1-semialdehyde <=> 5-Amino-4-oxopentanoate | cytosol | 5.4.3.8 | g.25575.CDS.1054 | -
PPBNGS: Porphobilinogen Synthase | 2 5-Amino-4-oxopentanoate => 2 H2O + H+ + Porphobilinogen | cytosol | 4.2.1.24 | g.25575.CDS.1904 | -
HMBS: Hydroxymethylbilane Synthase | H2O + 4 Porphobilinogen => Hydroxymethylbilane + 4 Ammonium | cytosol | 2.5.1.61, 4.3.1.8 | g.25575.CDS.1805 | -
UPP3S: Uroporphyrinogen-Iii Synthase | Hydroxymethylbilane => H2O + Uroporphyrinogen III | cytosol | 4.2.1.75 | (g.25575.CDS.2707 or g.25575.CDS.1984) or g.25575.CDS.888 | -
UPPDC1: Uroporphyrinogen Decarboxylase (Uroporphyrinogen Iii) | 4 H+ + Uroporphyrinogen III => 4 CO2 + Coproporphyrinogen III | cytosol | 4.1.1.37 | g.25575.CDS.2744 | -
CPPPGO: Coproporphyrinogen Oxidase (O2 Required) | Coproporphyrinogen III + 2 H+ + O2 => 2 CO2 + 2 H2O + Protoporphyrinogen IX | cytosol | 1.3.3.3 | g.25575.CDS.582 | -
PPPH: protoporphyrin hydrolase | 3 O2 + 2 Protoporphyrinogen IX => 6 H2O + 2 Protoporphyrin | cytosol | - | g.25575.CDS.2582 | -
FCLTc: Ferrochelatase, Cytosol | Fe2+ + Protoporphyrin => 2 H+ + Protoheme | cytosol | - | g.25575.CDS.252 | -
HEMEOS: Heme O synthase | Farnesyl diphosphate + H2O + Protoheme => Heme O + Diphosphate | cytosol | 2.5.1.- | g.25575.CDS.5534 | -
UPPDC2b: uroporphyrinogen decarboxylase (uroporphyrinogen I) | UroporphyrinogenI + 4 H+ => 4 CO2 + Coproporphyrinogen I | cytosol | - | g.25575.CDS.2744 | -